bin35.mdl (vicru93/Community-scale-metabolic-modelling-in-AD): Nicotinate and nicotinamide metabolism
Organism: an organism or community that the file does not name
13 reactions and 16 genes.
The model file names no subsystems; reactions are grouped by the subsystem or pathway that their identifiers have in BiGG, VMH, KEGG or MetaCyc, so a group may be only a fragment of its pathway.

1. Nicotinamide ribonucleotide phosphohydrolase, EC 3.1.3.5
   H2O + Nicotinamide ribonucleotide => Phosphate + N-Ribosylnicotinamide  (cytosol)
   Genes: bin35.fa_assembly.RAST.CDS.930_mRNA and bin35.fa_assembly.RAST.CDS.930
   Rhea 30816, 30818; KEGG R02323; MetaNetX MNXR101970

2. N-Ribosylnicotinamide:orthophosphate ribosyltransferase, EC 2.4.2.1
   Phosphate + N-Ribosylnicotinamide <=> H+ + Nicotinamide + Ribose 1-phosphate  (cytosol)
   Genes: bin35.fa_assembly.RAST.CDS.1153 and bin35.fa_assembly.RAST.CDS.1153_mRNA and bin35.fa_assembly.RAST.CDS.215_mRNA and bin35.fa_assembly.RAST.CDS.215
   KEGG R02294; MetaNetX MNXR103048

3. Nicotinate D-ribonucleoside:orthophosphate ribosyltransferase, EC 2.4.2.1
   Phosphate + Nicotinate D-ribonucleoside <=> H+ + Niacin + Ribose 1-phosphate  (cytosol)
   Genes: bin35.fa_assembly.RAST.CDS.1153 and bin35.fa_assembly.RAST.CDS.1153_mRNA and bin35.fa_assembly.RAST.CDS.215_mRNA and bin35.fa_assembly.RAST.CDS.215
   KEGG R02295; MetaNetX MNXR102011

4. Nicotinate D-ribonucleotide:diphosphate phosphoribosyltransferase, EC 2.4.2.11
   PRPP + Niacin => PPi + Nicotinate ribonucleotide  (cytosol)
   Rhea 13396, 36166; KEGG R01724; MetaNetX MNXR101909, MNXR101910

5. Nicotinate D-ribonucleotide phosphohydrolase, EC 3.1.3.5
   H2O + Nicotinate ribonucleotide => Phosphate + Nicotinate D-ribonucleoside  (cytosol)
   Genes: (bin35.fa_assembly.RAST.CDS.930_mRNA and bin35.fa_assembly.RAST.CDS.930) or (bin35.fa_assembly.RAST.CDS.1290_mRNA and bin35.fa_assembly.RAST.CDS.1290)
   Rhea 30938; KEGG R03346; MetaNetX MNXR102027

6. Nicotinamide-D-ribonucleotide amidohydrolase, EC 3.5.1.42
   H2O + Nicotinamide ribonucleotide <=> NH3 + Nicotinate ribonucleotide  (cytosol)
   Genes: bin35.fa_assembly.RAST.CDS.745
   Rhea 12403, 12401; KEGG R02322; MetaNetX MNXR101969

7. ATP:nicotinamide-nucleotide adenylyltransferase, EC 2.7.7.18, 2.7.7.1
   ATP + Nicotinate ribonucleotide <=> PPi + Deamido-NAD  (cytosol)
   Genes: bin35.fa_assembly.RAST.CDS.2070 and bin35.fa_assembly.RAST.CDS.2070_mRNA
   Rhea 22861, 22863; KEGG R03005; MetaNetX MNXR101978

8. Deamido-NAD+:L-glutamine amido-ligase (AMP-forming), EC 6.3.5.1
   H2O + ATP + L-Glutamine + Deamido-NAD => NAD + PPi + AMP + L-Glutamate + 2 H+  (cytosol)
   Genes: bin35.fa_assembly.RAST.CDS.1743
   Rhea 24385, 24387; KEGG R00257; MetaNetX MNXR97678

9. deamido-NAD+:ammonia ligase (AMP-forming), EC 6.3.5.1, 6.3.1.5
   ATP + NH3 + Deamido-NAD => NAD + PPi + AMP + 2 H+  (cytosol)
   Genes: bin35.fa_assembly.RAST.CDS.314 and bin35.fa_assembly.RAST.CDS.851_mRNA and bin35.fa_assembly.RAST.CDS.1743 and bin35.fa_assembly.RAST.CDS.851 and bin35.fa_assembly.RAST.CDS.314_mRNA
   Rhea 21189, 21191; KEGG R00189; MetaNetX MNXR101897

10. ATP:nicotinamide-nucleotide adenylyltransferase, EC 2.7.7.18, 2.7.7.1
   ATP + Nicotinamide ribonucleotide => NAD + PPi  (cytosol)
   Genes: bin35.fa_assembly.RAST.CDS.2070 and bin35.fa_assembly.RAST.CDS.2070_mRNA
   Rhea 21361, 21363; KEGG R00137; MetaNetX MNXR95841

11. L-aspartate:NAD+ oxidoreductase (deaminating), EC 1.4.1.21
   NAD + L-Aspartate => NADH + 2 H+ + Iminoaspartate  (cytosol)
   Rhea 42443; KEGG R07410; MetaNetX MNXR96089

12. glycerone phosphate:iminosuccinate alkyltransferase (cyclizing), EC 2.5.1.72
   Iminoaspartate + Glycerone-phosphate => 2 H2O + Phosphate + Quinolinate  (cytosol)
   Rhea 25889, 25891; KEGG R04292; MetaNetX MNXR103400

13. Nicotinate-nucleotide:pyrophosphate phosphoribosyltransferase (carboxylating), EC 2.4.2.19
   H+ + PRPP + Quinolinate => CO2 + PPi + Nicotinate ribonucleotide  (cytosol)
   Rhea 12735, 12736; KEGG R03348; MetaNetX MNXR101980

Genes: bin35.fa_assembly.RAST.CDS.930_mRNA, bin35.fa_assembly.RAST.CDS.930, bin35.fa_assembly.RAST.CDS.1290_mRNA, bin35.fa_assembly.RAST.CDS.1290, bin35.fa_assembly.RAST.CDS.1743, bin35.fa_assembly.RAST.CDS.745, bin35.fa_assembly.RAST.CDS.2070, bin35.fa_assembly.RAST.CDS.2070_mRNA, bin35.fa_assembly.RAST.CDS.1153, bin35.fa_assembly.RAST.CDS.1153_mRNA, bin35.fa_assembly.RAST.CDS.215_mRNA, bin35.fa_assembly.RAST.CDS.215, bin35.fa_assembly.RAST.CDS.314, bin35.fa_assembly.RAST.CDS.851_mRNA, bin35.fa_assembly.RAST.CDS.851, bin35.fa_assembly.RAST.CDS.314_mRNA